Central Metabolism in an organism or community that the file does not name
Subsystem of 1167_or_mb1_mdr_rdr_dp_mb2_lib_bz_fix (JorgeAEP/JorgeEspejel_MasterThesis), a genome-scale metabolic model of an organism or community that the file does not name. It holds 4 reactions and 7 genes.
The model file names no subsystems; reactions are grouped by the subsystem or pathway that their identifiers have in BiGG, VMH, KEGG or MetaCyc, so a group may be only a fragment of its pathway.

1. Glycerol-3-phosphate dehydrogenase (FAD), EC 1.1.5.3, 1.1.99.5
   FAD + Glycerol 3-phosphate ⇌ Dihydroxyacetone phosphate + FADH2  (cytosol)
   Genes: BDLOJB_01188

2. Isobutyryl-CoA mutase, EC 5.4.99.13
   Butanoyl-CoA ⇌ Isobutyryl-CoA  (cytosol)
   Genes: BDLOJB_04030

3. 3-oxoacid CoA-transferase (Succinyl-CoA: acetoacetate), EC 2.8.3.5
   Acetoacetate + Succinyl-CoA ⇌ Acetoacetyl-CoA + Succinate  (cytosol)
   Genes: BDLOJB_02400 or BDLOJB_02401 or (BDLOJB_02400 and BDLOJB_02401)

4. Fumarate reductase / succinate dehydrogenase (irreversible) (periplasmic, membrane potential dissipating)
   2 H+ [periplasm] + Menaquinone 8 [cytosol] + Succinate [cytosol] → Fumarate [cytosol] + 2 H+ [cytosol] + Menaquinol 8 [cytosol]
   Genes: BDLOJB_02167 and BDLOJB_02168 and BDLOJB_02169